L-tyrosine biosynthesis II in Ectocarpus
Subsystem of fwgem Ectocarpus sp6 SP, a genome-scale metabolic model of Ectocarpus. It holds 4 reactions and 3 genes.

1. Chorismate pyruvatemutase
   chorismate ⇌ prephenate  (cytosol)
   Genes: Ecto_sp6_S_contig4_11613_1

2. L-Aspartate:2-oxoglutarate aminotransferase
   L-arogenate + oxaloacetate ⇌ prephenate + L-aspartate  (cytosol)
   Genes: Ecto_sp6_S_contig57_14301_1

3. L-arogenate:2-oxoglutarate aminotransferase
   L-arogenate + 2-oxoglutarate ⇌ prephenate + L-glutamate  (cytosol)
   Genes: Ecto_sp6_S_contig57_14301_1

4. L-arogenate:NAD+ oxidoreductase
   L-arogenate + NADP+ → L-tyrosine + CO2 + NADPH  (cytosol)
   Genes: Ecto_sp6_S_contig3_9030_1